Cardiolipin Biosynthesis CL(i-12:0/16:0/21:0/21:0) (SMP0686078)

Organism: Rattus norvegicus
Category: Metabolite Pathway / Metabolic
Propagated by homology from SMP0235232

Description:
Cardiolipin (CL) is an important component of the inner mitochondrial membrane where it constitutes about 20% of the total lipid composition. It is essential for the optimal function of numerous enzymes that are involved in mitochondrial energy metabolism (Wikipedia). Cardiolipin biosynthesis occurs mainly in the mitochondria, but there also exists an alternative synthesis route for CDP-diacylglycerol that takes place in the endoplasmic reticulum. This second route may supplement this pathway. All membrane-localized enzymes are coloured dark green in the image. First, dihydroxyacetone phosphate (or glycerone phosphate) from glycolysis is used by the cytosolic enzyme glycerol-3-phosphate dehydrogenase [NAD(+)] to synthesize sn-glycerol 3-phosphate. Second, the mitochondrial outer membrane enzyme glycerol-3-phosphate acyltransferase esterifies an acyl-group to the sn-1 position of sn-glycerol 3-phosphate to form 1-acyl-sn-glycerol 3-phosphate (lysophosphatidic acid or LPA). Third, the enzyme 1-acyl-sn-glycerol-3-phosphate acyltransferase converts LPA into phosphatidic acid (PA or 1,2-diacyl-sn-glycerol 3-phosphate) by esterifying an acyl-group to the sn-2 position of the glycerol backbone. PA is then transferred to the inner mitochondrial membrane to continue cardiolipin synthesis. Fourth, magnesium-dependent phosphatidate cytidylyltransferase catalyzes the conversion of PA into CDP-diacylglycerol. Fifth, CDP-diacylglycerol--glycerol-3-phosphate 3-phosphatidyltransferase synthesizes phosphatidylglycerophosphate (PGP). Sixth, phosphatidylglycerophosphatase and protein-tyrosine phosphatase dephosphorylates PGP to form phosphatidylglycerol (PG). Last, cardiolipin synthase catalyzes the synthesis of cardiolipin by transferring a phosphatidyl group from a second CDP-diacylglycerol to PG. It requires a divalent metal cation cofactor.

References:
PMID 15057822, PMID 22673903, PMID 15489334, PMID 15632090